# Methane metabolism - Lacticaseibacillus paracasei BD-II
KEGG pathway lcs00680
Organism: Lacticaseibacillus paracasei BD-II (Prokaryotes > Bacteria > Bacilli > Lacticaseibacillus)
The steps and any description are KEGG's general ones. This genome's genes are matched to them by orthology.
Class: Metabolism > Energy metabolism

Methane is metabolized principally by methanotrophs and methanogens in the global carbon cycle. Methanotrophs consume methane as the only source of carbon, while methanogens produce methane as a metabolic byproduct. Methylotrophs, which are microorganisms that can obtain energy for growth by oxidizing one-carbon compounds, such as methanol and methane, are situated between methanotrophs and methanogens. Methanogens can obtain energy for growth by converting a limited number of substrates to methane under anaerobic conditions. Three types of methanogenic pathways are known: CO2 to methane, methanol to methane, and acetate to methane. Methanogens use 2-mercaptoethanesulfonate (CoM; coenzyme M) as the terminal methyl carrier in methanogenesis and have four enzymes for CoM biosynthesis. Coenzyme B-Coenzyme M heterodisulfide reductase (Hdr), requiring for the final reaction steps of methanogenic pathway, is divided into two types: cytoplasmic HdrABC in most methanogens and membrane-bound HdrED in Methanosarcina species. In methanotrophs and methyltrophs methane is oxidized to form formaldehyde, which is at the diverging point for further oxidation to CO2 for energy source and assimilation for biosynthesis. There are three pathways that convert formaldehyde to C2 or C3 compounds: serine pathway, ribulose monophosphate pathway, and xylulose monophosphate pathway. The first two pathways are found in prokaryotes and the third is found in yeast. As a special case of methylotrophs, various amines can be used as carbon sources in trimethylamine metabolism.

## Formaldehyde assimilation, ribulose monophosphate pathway (module M00345, complete in this genome)
1. D-Ribulose 5-phosphate + Formaldehyde <=> D-arabino-Hex-3-ulose 6-phosphate (R05338, EC 4.1.2.43). Catalysed by 3-hexulose-6-phosphate synthase: LCBD_0422, LCBD_0453.
2. D-arabino-Hex-3-ulose 6-phosphate <=> D-Fructose 6-phosphate (R05339, EC 5.3.1.27). Catalysed by 6-phospho-3-hexuloisomerase: LCBD_0423, LCBD_0454.
3. D-Fructose 6-phosphate => D-Fructose 1,6-bisphosphate. ATP + D-Fructose 6-phosphate <=> ADP + D-Fructose 1,6-bisphosphate (R00756, EC 2.7.1.11). Catalysed by 6-phosphofructokinase 1: pfkA (LCBD_1563).
4. D-Fructose 1,6-bisphosphate <=> D-Glyceraldehyde 3-phosphate. D-Fructose 1,6-bisphosphate <=> Glycerone phosphate + D-Glyceraldehyde 3-phosphate (R01068, EC 4.1.2.13). Catalysed by fructose-bisphosphate aldolase, class II: LCBD_0351, fba (LCBD_0396), LCBD_0499, fba (LCBD_0409), fba (LCBD_0433), gatY (LCBD_2969), LCBD_2974.

## Further reactions
- Glycine => L-Serine. 5,10-Methylenetetrahydrofolate + Glycine + H2O <=> Tetrahydrofolate + L-Serine (R00945, EC 2.1.2.1). Catalysed by glycine hydroxymethyltransferase: glyA (LCBD_1357).
- 2-Phospho-D-glycerate <=> Phosphoenolpyruvate. 2-Phospho-D-glycerate <=> Phosphoenolpyruvate + H2O (R00658, EC 4.2.1.11). Catalysed by enolase 1/2/3: eno (LCBD_1113).
- Acetate <=> Acetyl phosphate. ATP + Acetate <=> ADP + Acetyl phosphate (R00315, EC 2.7.2.1). Catalysed by acetate kinase: ackA1 (LCBD_0160), ackA1 (LCBD_2339).
- Acetyl phosphate <=> Acetyl-CoA. Acetyl-CoA + Orthophosphate <=> CoA + Acetyl phosphate (R00230, EC 2.3.1.8). Catalysed by phosphate acetyltransferase: LCBD_1142.
- D-Fructose 1,6-bisphosphate => D-Fructose 6-phosphate. D-Fructose 1,6-bisphosphate + H2O <=> D-Fructose 6-phosphate + Orthophosphate (R00762, EC 3.1.3.11). Catalysed by fructose-1,6-bisphosphatase III: LCBD_2186.
- L-Serine => 5,10-Methylenetetrahydromethanopterin. L-Serine + 5,6,7,8-Tetrahydromethanopterin <=> 5,10-Methylenetetrahydromethanopterin + Glycine + H2O (R09099, EC 2.1.2.1). Catalysed by glycine hydroxymethyltransferase: glyA.
- 2-Phospho-D-glycerate <=> 3-Phospho-D-glycerate (R01518, EC 5.4.2.11). Catalysed by 2,3-bisphosphoglycerate-dependent phosphoglycerate mutase: LCBD_2301, LCBD_1897, LCBD_2522.

## Modules complete in this genome
- Formaldehyde assimilation, ribulose monophosphate pathway (M00345)
